EMBL GEMs Streptomyces tsukubensis NRRL18488: Inorganic Ion Transport and Metabolism
Organism: Streptomyces tsukubensis NRRL18488
26 reactions and 16 genes.
The model file names no subsystems; reactions are grouped by the subsystem or pathway that their identifiers have in BiGG, VMH, KEGG or MetaCyc, so a group may be only a fragment of its pathway.

1. Arsenate reductase (ASR), EC 1.20.4.1
   Arsenate + 2 Reduced glutathione → Arsenite + Oxidized glutathione + H2O  (cytosol)
   Genes: B7R87_RS07485 [WP_006349673_1]

2. Chloride transport out via proton antiport (2:1) (periplasm) (CLt3_2pp)
   H+ [cytosol] + 2 Chloride [periplasm] → 2 Chloride [cytosol] + H+ [periplasm]

3. Cobalt (Co+2) transport out via proton antiport (periplasm) (COBALT2t3pp)
   Co2+ [cytosol] + H+ [periplasm] → H+ [cytosol] + Co2+ [periplasm]
   Genes: B7R87_RS29105 [WP_040913228_1]

4. Glycosyl transferase (ENTERGLCT1)
   Enterochelin + UDPglucose → H+ + UDP + Enterobactin monoglycosylated  (cytosol)
   Genes: B7R87_RS21795 [WP_006346904_1] or WP_006346916.1

5. Glycosyl transferase (ENTERGLCT2)
   UDPglucose + Enterobactin monoglycosylated → H+ + UDP + Salmochelin-S4  (cytosol)
   Genes: B7R87_RS21795 [WP_006346904_1] or WP_006346916.1

6. FMNH2-dependent monooxygenase (FDMO), EC 1.14.14.5
   Reduced FMN + Isethionic acid + O2 → FMN + Glycolaldehyde + H+ + H2O + Sulfite  (cytosol)
   Genes: B7R87_RS12655 [WP_006348698_1]

7. FMNH2-dependent monooxygenase (methanesulfonate) (FDMO2), EC 1.14.14.5
   Reduced FMN + Methanesulfonate + O2 → Formaldehyde + FMN + H+ + H2O + Sulfite  (cytosol)
   Genes: B7R87_RS12655 [WP_006348698_1]

8. FMNH2-dependent monooxygenase (ethanesulfonate) (FDMO3)
   Ethanesulfonate + Reduced FMN + O2 → Acetaldehyde + FMN + H+ + H2O + Sulfite  (cytosol)
   Genes: B7R87_RS12655 [WP_006348698_1]

9. FMNH2-dependent monooxygenase (butanesulfonate) (FDMO4), EC 1.14.14.5
   Butanesulfonate + Reduced FMN + O2 → Butanal + FMN + H+ + H2O + Sulfite  (cytosol)
   Genes: B7R87_RS12655 [WP_006348698_1]

10. FMNH2-dependent monooxygenase (sulfoacetate) (FDMO6)
   Reduced FMN + O2 + Sulfoacetate → FMN + Glyoxylate + H+ + H2O + Sulfite  (cytosol)
   Genes: B7R87_RS12655 [WP_006348698_1]

11. Iron (II) transport via ABC system (periplasm) (FE2abcpp)
   ATP [cytosol] + H2O [cytosol] + Fe2+ [periplasm] → ADP [cytosol] + Fe2+ [cytosol] + H+ [cytosol] + Phosphate [cytosol]
   Genes: B7R87_RS00620 [WP_006351077_1]

12. Enterochelin transport (secretion periplasm) (FEENTERtex)
   Enterochelin [periplasm] + H+ [periplasm] → H+ [cytosol] + Enterochelin [extracellular space]
   Genes: pstS [WP_006348320_1]

13. Magnesium (Mg+2) ABC transporter (ubtake, periplasm) (MG2uabcpp), EC 3.6.3.2
   ATP [cytosol] + H2O [cytosol] + Magnesium [periplasm] → ADP [cytosol] + H+ [cytosol] + Magnesium [cytosol] + Phosphate [cytosol]
   Genes: WP_006350701.1

14. Manganese (Mn+2) transport out via proton antiport (periplasm) (MN2t3pp)
   Mn2+ [cytosol] + H+ [periplasm] → H+ [cytosol] + Mn2+ [periplasm]
   Genes: B7R87_RS29105 [WP_040913228_1]

15. Sodium proton antiporter (H:NA is 2) (periplasm) (NAt3_2pp)
   Sodium [cytosol] + 2 H+ [periplasm] → 2 H+ [cytosol] + Sodium [periplasm]
   Genes: nhaA [WP_006347661_1]

16. Sodium transport out via proton antiport (cytoplasm to periplasm) (NAt3pp)
   Sodium [cytosol] + H+ [periplasm] → H+ [cytosol] + Sodium [periplasm]
   Genes: B7R87_RS15215 [WP_006348198_1] or WP_040915966.1 or WP_078902029.1

17. Ammonia reversible transport (periplasm) (NH4tpp)
   Ammonium [periplasm] ⇌ Ammonium [cytosol]
   Genes: none (spontaneous)

18. Nickle (Ni+2) transport out via proton antiport (periplasm) (NI2t3pp)
   Nickel [cytosol] + H+ [periplasm] → H+ [cytosol] + Nickel [periplasm]
   Genes: B7R87_RS29105 [WP_040913228_1]

19. Phosphate reversible transport via symport (periplasm) (PIt2rpp)
   H+ [periplasm] + Phosphate [periplasm] ⇌ H+ [cytosol] + Phosphate [cytosol]
   Genes: B7R87_RS14560 [WP_006348315_1]

20. Salmochelin S4 transport secretion periplasm (SALCHS4tex)
   H+ [periplasm] + Salmochelin-S4 [periplasm] → H+ [cytosol] + Salmochelin-S4 [extracellular space]

21. Sulfate transport in via proton symport (periplasm to cytoplasm) (SO4t2pp)
   H+ [periplasm] + Sulfate [periplasm] → H+ [cytosol] + Sulfate [cytosol]

22. Zinc (Zn+2) transport out via proton antiport (periplasm) (ZN2t3pp)
   Zinc [cytosol] + H+ [periplasm] → H+ [cytosol] + Zinc [periplasm]
   Genes: B7R87_RS29105 [WP_040913228_1]

23. Cadmium (Cd+2) transport out via proton antiport (periplasm) (CD2t3pp)
   Cadmium [cytosol] + H+ [periplasm] → H+ [cytosol] + Cadmium [periplasm]
   Genes: B7R87_RS29105 [WP_040913228_1]

24. Cadmium (+2) transport in via permease (no H+) (CD2tpp)
   Cadmium [periplasm] → Cadmium [cytosol]

25. Potassium transport in via proton symport (periplasm) (Kt2pp)
   H+ [periplasm] + Potassium [periplasm] → H+ [cytosol] + Potassium [cytosol]
   Genes: B7R87_RS26760 [WP_006345915_1] or WP_040915505.1

26. Potassium transport out via proton antiport (periplasm) (Kt3pp)
   Potassium [cytosol] + H+ [periplasm] → H+ [cytosol] + Potassium [periplasm]
   Genes: WP_006347997.1 or B7R87_RS15215 [WP_006348198_1] or WP_078902029.1

Genes: B7R87_RS07485, B7R87_RS29105, B7R87_RS21795, WP_006346916.1, B7R87_RS12655, B7R87_RS00620, pstS, B7R87_RS26760, WP_040915505.1, WP_006347997.1, B7R87_RS15215, WP_078902029.1, WP_006350701.1, nhaA, WP_040915966.1, B7R87_RS14560